AGORA2 Sarcina nov ERR2230135: Propanoate metabolism
Organism: Sarcina nov ERR2230135
3 reactions and 6 genes.

1. 2-Oxobutanoate formate lyase (OBTFL), EC 2.3.1.54
   2-Oxobutanoate + Coenzyme A → Formate + Propanoyl-CoA  (cytosol)
   Genes: ERR2230135.contigs.RAST.CDS.2668 or ERR2230135.contigs.RAST.CDS.2128 or ERR2230135.contigs.RAST.CDS.3200

2. Phosphate acetyltransferase (PTA2), EC 2.3.1.8
   hydrogenphosphate + Propanoyl-CoA → Coenzyme A + Propanoyl phosphate  (cytosol)
   Genes: ERR2230135.contigs.RAST.CDS.1543

3. Propionate kinase (PPAKr), EC 2.7.2.1
   ADP + Propanoyl phosphate ⇌ ATP + Propionate  (cytosol)
   Genes: ERR2230135.contigs.RAST.CDS.1542 or ERR2230135.contigs.RAST.CDS.1704